One subsystem of The Consensus Genome-Scale Metabolic Model of Yeast (hongzhonglu/digital_cell_course), a genome-scale metabolic model of Saccharomyces cerevisiae S288C: 7 reactions and 10 genes.

1. 2-aminoadipate transaminase, EC 2.6.1.39, 2.6.1.57, 2.6.1.7
   2-oxoadipic acid + L-glutamate <-> 2-oxoglutarate + L-2-aminoadipate  (cytoplasm)
   Genes: YER152C or ARO8 or BNA3
   Evidence: PMID 10714900, 19342587
   KEGG R01939; MetaNetX MNXR95160

2. L-aminoadipate-semialdehyde dehydrogenase (NADPH), EC 1.2.1.31, 1.2.1.95, 2.7.8.7
   ATP + H+ + L-2-aminoadipate + NADPH -> AMP + diphosphate + L-allysine + NADP(+)  (cytoplasm)
   Genes: LYS2 and LYS5
   Evidence: PMID 3928261
   MetaNetX MNXR95156

3. saccharopine dehydrogenase (NADP, L-glutamate forming), EC 1.5.1.10
   H+ + L-allysine + L-glutamate + NADPH -> H2O + L-saccharopine + NADP(+)  (cytoplasm)
   Genes: LYS9
   Evidence: PMID 3123231
   KEGG R02315; MetaNetX MNXR104236

4. saccharopine dehydrogenase (NAD, L-lysine forming), EC 1.5.1.7
   H2O + L-saccharopine + NAD -> 2-oxoglutarate + H+ + L-lysine + NADH  (cytoplasm)
   Genes: LYS1
   Evidence: PMID 3928261
   KEGG R00715; MetaNetX MNXR104237

5. 2-methylcitrate dehydratase, EC 4.2.1.36
   homocitrate <-> but-1-ene-1,2,4-tricarboxylic acid + H2O  (mitochondrion)
   Genes: LYS4
   Evidence: PMID 5908136
   KEGG R03444; MetaNetX MNXR141287
   Note: MetaNetX ID curated (PR #220)

6. homoacontinate hydratase, EC 4.2.1.36
   but-1-ene-1,2,4-tricarboxylic acid + H2O <-> homoisocitrate  (mitochondrion)
   Genes: ACO2 or LYS4
   Evidence: PMID 2507177
   KEGG R04371; MetaNetX MNXR100552

7. homoisocitrate dehydrogenase, EC 1.1.1.87
   homoisocitrate + NAD -> 2-oxoadipic acid + carbon dioxide + NADH  (mitochondrion)
   Genes: LYS12
   Evidence: PMID 10714900
   KEGG R01934; MetaNetX MNXR107239
   Note: model.S(606,430) curated (PR #222)

Genes: YER152C, ARO8, BNA3, LYS4, ACO2, LYS12, LYS2, LYS5, LYS1, LYS9

Subsystem: Lysine metabolism